Pathway: Nucleotide metabolism - Desulfobacca acetoxidans
KEGG pathway dao01232
Organism: Desulfobacca acetoxidans (Prokaryotes > Bacteria > Thermodesulfobacteriota > Desulfobacca)
Genes are placed on KEGG's reference pathway by orthology. The organism may not use every step.
Only part of this genome's gene assignments is listed here.
Class: Pathway map

## Guanine ribonucleotide biosynthesis, IMP => GDP,GTP (module M00050, complete in this genome)
1. IMP => Xanthosine 5'-phosphate. IMP + NAD+ + H2O <=> Xanthosine 5'-phosphate + NADH + H+ (R01130, EC 1.1.1.205). Catalysed by IMP dehydrogenase: Desac_0657.
2. Xanthosine 5'-phosphate => GMP. ATP + Xanthosine 5'-phosphate + Ammonia <=> AMP + Diphosphate + GMP (R01230, EC 6.3.5.2). Catalysed by GMP synthase (glutamine-hydrolysing): Desac_2142. Alternatively: ATP + Xanthosine 5'-phosphate + L-Glutamine + H2O <=> AMP + Diphosphate + GMP + L-Glutamate (R01231, EC 6.3.5.2). Catalysed by GMP synthase (glutamine-hydrolysing): Desac_2142.
3. GMP <=> GDP. ATP + GMP <=> ADP + GDP (R00332, EC 2.7.4.8). Catalysed by guanylate kinase: Desac_0841.
4. GDP <=> GTP. ATP + GDP <=> ADP + GTP (R00330, EC 2.7.4.6). Catalysed by nucleoside-diphosphate kinase: Desac_0452.

## Pyrimidine ribonucleotide biosynthesis, UMP => UDP/UTP,CDP/CTP (module M00052, complete in this genome)
1. UMP <=> UDP. ATP + UMP <=> ADP + UDP (R00158, EC 2.7.4.22). Catalysed by uridylate kinase: Desac_2932.
2. UDP <=> UTP. ATP + UDP <=> ADP + UTP (R00156, EC 2.7.4.6). Catalysed by nucleoside-diphosphate kinase: Desac_0452.
3. UTP => CTP. ATP + UTP + Ammonia <=> ADP + Orthophosphate + CTP (R00571, EC 6.3.4.2). Catalysed by CTP synthase: Desac_2092. Alternatively: ATP + UTP + L-Glutamine + H2O <=> ADP + Orthophosphate + CTP + L-Glutamate (R00573, EC 6.3.4.2). Catalysed by CTP synthase: Desac_2092.
4. CTP <=> CDP. ATP + CDP <=> ADP + CTP (R00570, EC 2.7.4.6). Catalysed by nucleoside-diphosphate kinase: Desac_0452.

## Adenine ribonucleotide biosynthesis, IMP => ADP,ATP (module M00049, complete in this genome)
1. IMP => N6-(1,2-Dicarboxyethyl)-AMP. GTP + IMP + L-Aspartate <=> GDP + Orthophosphate + N6-(1,2-Dicarboxyethyl)-AMP (R01135, EC 6.3.4.4). Catalysed by adenylosuccinate synthase: Desac_0181.
2. N6-(1,2-Dicarboxyethyl)-AMP => AMP. N6-(1,2-Dicarboxyethyl)-AMP <=> Fumarate + AMP (R01083, EC 4.3.2.2). Catalysed by adenylosuccinate lyase: Desac_2140.
3. AMP <=> ADP. ATP + AMP <=> 2 ADP (R00127, EC 2.7.4.3). Catalysed by adenylate kinase: Desac_1435.
4. ADP <=> ATP. ATP + NDP <=> ADP + Nucleoside triphosphate (R00331, EC 2.7.4.6). Catalysed by nucleoside-diphosphate kinase: Desac_0452.

## Deoxyribonucleotide biosynthesis, ADP/GDP/CDP/UDP => dATP/dGTP/dCTP/dUTP (module M00053, partly present)
1. ADP => dADP. dADP + Thioredoxin disulfide + H2O <=> Thioredoxin + ADP (R02017, EC 1.17.4.1). Catalysed by ribonucleoside-diphosphate reductase alpha chain: Desac_2857.
2. dADP <=> dATP. ATP + dADP <=> ADP + dATP (R01137, EC 2.7.4.6). Catalysed by nucleoside-diphosphate kinase: Desac_0452.
3. New starting compound: GDP => dGDP. dGDP + Thioredoxin disulfide + H2O <=> GDP + Thioredoxin (R02019, EC 1.17.4.1). Catalysed by ribonucleoside-diphosphate reductase alpha chain: Desac_2857.
4. dGDP <=> dGTP. ATP + dGDP <=> ADP + dGTP (R01857, EC 2.7.4.6). Catalysed by nucleoside-diphosphate kinase: Desac_0452.
5. New starting compound: CDP => dCDP. dCDP + Thioredoxin disulfide + H2O <=> Thioredoxin + CDP (R02024, EC 1.17.4.1). Catalysed by ribonucleoside-diphosphate reductase alpha chain: Desac_2857.
6. dCDP <=> dCTP. ATP + dCDP <=> ADP + dCTP (R02326, EC 2.7.4.6). Catalysed by nucleoside-diphosphate kinase: Desac_0452.
7. New starting compound: UDP <=> dUDP. dUDP + Thioredoxin disulfide + H2O <=> Thioredoxin + UDP (R02018, EC 1.17.4.1). Catalysed by ribonucleoside-diphosphate reductase alpha chain: Desac_2857.
8. dUDP <=> dUTP. ATP + dUDP <=> ADP + dUTP (R02331, EC 2.7.4.6). Catalysed by nucleoside-diphosphate kinase: Desac_0452.

## Adenine ribonucleotide degradation, AMP => Urate (module M00958, partly present)
1. AMP => IMP. Reaction R00181.
2. IMP => Inosine. IMP + H2O <=> Inosine + Orthophosphate (R01126, EC 3.1.3.5). Catalysed by 5'/3'-nucleotidase: Desac_0171.
3. From the substrate of step 1: AMP => Adenosine. AMP + H2O <=> Adenosine + Orthophosphate (R00183, EC 3.1.3.5). Catalysed by 5'/3'-nucleotidase: Desac_0171.
4. Adenosine => Inosine. Adenosine + H2O <=> Inosine + Ammonia (R01560, EC 3.5.4.4). Catalysed by purine-nucleoside/S-methyl-5'-thioadenosine phosphorylase / adenosine deaminase: Desac_1904.
5. Inosine <=> Hypoxanthine. Inosine + Orthophosphate <=> Hypoxanthine + alpha-D-Ribose 1-phosphate (R01863, EC 2.4.2.1). Catalysed by purine-nucleoside phosphorylase: Desac_0273; purine-nucleoside/S-methyl-5'-thioadenosine phosphorylase / adenosine deaminase: Desac_1904.
6. Hypoxanthine => Xanthine. Reaction R01768 or R01769.
7. Xanthine => Urate. Reaction R02103 or R02107.

## Guanine ribonucleotide degradation, GMP => Urate (module M00959, partly present)
1. GMP => Guanosine. GMP + H2O <=> Guanosine + Orthophosphate (R01227, EC 3.1.3.5). Catalysed by 5'/3'-nucleotidase: Desac_0171.
2. Guanosine <=> Guanine. Guanosine + Orthophosphate <=> Guanine + alpha-D-Ribose 1-phosphate (R02147, EC 2.4.2.1). Catalysed by purine-nucleoside phosphorylase: Desac_0273; purine-nucleoside/S-methyl-5'-thioadenosine phosphorylase / adenosine deaminase: Desac_1904.
3. Guanine => Xanthine. Reaction R01676.
4. Xanthine => Urate. Reaction R02103 or R02107.

## Further reactions
  dTMP => dTDP. ATP + dTMP <=> ADP + dTDP (R02094, EC 2.7.4.9). Catalysed by dTMP kinase: Desac_0007.
  dTDP <=> dTTP. ATP + dTDP <=> ADP + dTTP (R02093, EC 2.7.4.6). Catalysed by nucleoside-diphosphate kinase: Desac_0452.
  Adenine => Hypoxanthine. Adenine + H2O <=> Hypoxanthine + Ammonia (R01244, EC 3.5.4.2). Catalysed by adenine deaminase: Desac_0325.
  Hypoxanthine => IMP. IMP + Diphosphate <=> Hypoxanthine + 5-Phospho-alpha-D-ribose 1-diphosphate (R01132, EC 2.4.2.8). Catalysed by hypoxanthine phosphoribosyltransferase: Desac_0672.
  dGTP => Deoxyguanosine. dGTP + H2O <=> Deoxyguanosine + Triphosphate (R01856, EC 3.1.5.1). Catalysed by dGTPase: Desac_2469.
  dGMP => Deoxyguanosine. dGMP + H2O <=> Deoxyguanosine + Orthophosphate (R01968, EC 3.1.3.5). Catalysed by 5'/3'-nucleotidase: Desac_0171.
  Deoxyguanosine <=> Guanine. Deoxyguanosine + Orthophosphate <=> Guanine + 2-Deoxy-D-ribose 1-phosphate (R01969, EC 2.4.2.1). Catalysed by purine-nucleoside phosphorylase: Desac_0273.
  Guanine => GMP. GMP + Diphosphate <=> Guanine + 5-Phospho-alpha-D-ribose 1-diphosphate (R01229, EC 2.4.2.8). Catalysed by hypoxanthine phosphoribosyltransferase: Desac_0672.
  dGMP <=> dGDP. ATP + dGMP <=> ADP + dGDP (R02090, EC 2.7.4.8). Catalysed by guanylate kinase: Desac_0841.
  Uracil => UMP. UMP + Diphosphate <=> Uracil + 5-Phospho-alpha-D-ribose 1-diphosphate (R00966, EC 2.4.2.9). Catalysed by pyrimidine operon attenuation protein / uracil phosphoribosyltransferase: Desac_2601.
  UMP => Uridine. UMP + H2O <=> Uridine + Orthophosphate (R00963, EC 3.1.3.5). Catalysed by 5'/3'-nucleotidase: Desac_0171.
  Uridine <=> Uracil. Uridine + Orthophosphate <=> Uracil + alpha-D-Ribose 1-phosphate (R01876, EC 2.4.2.3). Catalysed by uridine phosphorylase: Desac_0002.
  CMP => Cytidine. CMP + H2O <=> Cytidine + Orthophosphate (R00511, EC 3.1.3.5). Catalysed by 5'/3'-nucleotidase: Desac_0171.
  CMP <=> CDP. ATP + CMP <=> ADP + CDP (R00512, EC 2.7.4.25). Catalysed by CMP/dCMP kinase: Desac_0023.
  Cytidine => Uridine. Cytidine + H2O <=> Uridine + Ammonia (R01878, EC 3.5.4.5). Catalysed by cytidine deaminase: Desac_2575.
  dCMP => dUMP. dCMP + H2O <=> dUMP + Ammonia (R01663, EC 3.5.4.12). Catalysed by dCMP deaminase: Desac_2776.
  dUMP => dUDP. ATP + dUMP <=> ADP + dUDP (R02098, EC 2.7.4.9). Catalysed by dTMP kinase: Desac_0007.
  dUMP => Deoxyuridine. dUMP + H2O <=> Deoxyuridine + Orthophosphate (R02102, EC 3.1.3.5). Catalysed by 5'/3'-nucleotidase: Desac_0171.
  dCMP => Deoxycytidine. dCMP + H2O <=> Deoxycytidine + Orthophosphate (R01664, EC 3.1.3.5). Catalysed by 5'/3'-nucleotidase: Desac_0171.
  dCMP <=> dCDP. ATP + dCMP <=> ADP + dCDP (R01665, EC 2.7.4.25). Catalysed by CMP/dCMP kinase: Desac_0023.
  Deoxycytidine => Deoxyuridine. Deoxycytidine + H2O <=> Deoxyuridine + Ammonia (R02485, EC 3.5.4.5). Catalysed by cytidine deaminase: Desac_2575.
  dTMP => Thymidine. dTMP + H2O <=> Thymidine + Orthophosphate (R01569, EC 3.1.3.5). Catalysed by 5'/3'-nucleotidase: Desac_0171.
  dTTP => dTMP. dTTP + H2O <=> dTMP + Diphosphate (R11323, EC 3.6.1.9). Catalysed by nucleoside triphosphate diphosphatase: Desac_2617.
  Adenosine <=> AMP. ATP + Adenosine <=> ADP + AMP (R00185, EC 2.7.1.20). Catalysed by adenosine kinase: Desac_2570.
  Adenosine <=> Adenine. Adenosine + Orthophosphate <=> Adenine + alpha-D-Ribose 1-phosphate (R01561, EC 2.4.2.1). Catalysed by purine-nucleoside phosphorylase: Desac_0273; purine-nucleoside/S-methyl-5'-thioadenosine phosphorylase / adenosine deaminase: Desac_1904.
  Xanthine => Xanthosine 5'-phosphate. Xanthosine 5'-phosphate + Diphosphate <=> Xanthine + 5-Phospho-alpha-D-ribose 1-diphosphate (R02142, EC 2.4.2.8). Catalysed by hypoxanthine phosphoribosyltransferase: Desac_0672.
  Xanthosine 5'-phosphate => Xanthosine. Xanthosine 5'-phosphate + H2O <=> Xanthosine + Orthophosphate (R02719, EC 3.1.3.5). Catalysed by 5'/3'-nucleotidase: Desac_0171.
  Xanthosine <=> Xanthine. Xanthosine + Orthophosphate <=> Xanthine + alpha-D-Ribose 1-phosphate (R02297, EC 2.4.2.1). Catalysed by purine-nucleoside phosphorylase: Desac_0273.
  ATP => AMP. ATP + H2O <=> AMP + Diphosphate (R00087, EC 3.6.1.9). Catalysed by nucleoside triphosphate diphosphatase: Desac_2617.
  GTP => GMP. GTP + H2O <=> GMP + Diphosphate (R00426, EC 3.6.1.9). Catalysed by nucleoside triphosphate diphosphatase: Desac_2617.
  UTP => UMP. UTP + H2O <=> UMP + Diphosphate (R00662, EC 3.6.1.9). Catalysed by nucleoside triphosphate diphosphatase: Desac_2617.
  CTP => CMP. CTP + H2O <=> CMP + Diphosphate (R00515, EC 3.6.1.9). Catalysed by nucleoside triphosphate diphosphatase: Desac_2617.
  XTP => Xanthosine 5'-phosphate. XTP + H2O <=> Xanthosine 5'-phosphate + Diphosphate (R02720, EC 3.6.1.66). Catalysed by XTP/dITP diphosphohydrolase: Desac_1545.
  dIDP <=> dITP. ATP + dIDP <=> ADP + dITP (R03530, EC 2.7.4.6). Catalysed by nucleoside-diphosphate kinase: Desac_0452.
  dITP => 2'-Deoxyinosine 5'-phosphate. dITP + H2O <=> 2'-Deoxyinosine 5'-phosphate + Diphosphate (R03531, EC 3.6.1.66). Catalysed by XTP/dITP diphosphohydrolase: Desac_1545.
  2'-Deoxyinosine 5'-phosphate => Deoxyinosine. 2'-Deoxyinosine 5'-phosphate + H2O <=> Deoxyinosine + Orthophosphate (R12958, EC 3.1.3.5). Catalysed by 5'/3'-nucleotidase: Desac_0171.
  Deoxyinosine <=> Hypoxanthine. Deoxyinosine + Orthophosphate <=> Hypoxanthine + 2-Deoxy-D-ribose 1-phosphate (R02748, EC 2.4.2.1). Catalysed by purine-nucleoside phosphorylase: Desac_0273.
  IDP <=> ITP. ATP + IDP <=> ADP + ITP (R00722, EC 2.7.4.6). Catalysed by nucleoside-diphosphate kinase: Desac_0452.
  dAMP <=> dADP. ATP + dAMP <=> ADP + dADP (R01547, EC 2.7.4.3). Catalysed by adenylate kinase: Desac_1435.
  dAMP => Deoxyadenosine. dAMP + H2O <=> Deoxyadenosine + Orthophosphate (R02088, EC 3.1.3.5). Catalysed by 5'/3'-nucleotidase: Desac_0171.
  Deoxyadenosine <=> Adenine. Deoxyadenosine + Orthophosphate <=> Adenine + 2-Deoxy-D-ribose 1-phosphate (R02557, EC 2.4.2.1). Catalysed by purine-nucleoside phosphorylase: Desac_0273.

## Modules complete in this genome
  Adenine ribonucleotide biosynthesis, IMP => ADP,ATP (M00049)
  Guanine ribonucleotide biosynthesis, IMP => GDP,GTP (M00050)
  Pyrimidine ribonucleotide biosynthesis, UMP => UDP/UTP,CDP/CTP (M00052)
